gmx (ericamanga/SoybeanSeedModel): genome-scale metabolic model of an organism or community that the file does not name
File photon50_wr4_c2-c3_sampling.mat in the GitHub repository ericamanga/SoybeanSeedModel.

The model has 2980 reactions, 2814 metabolites and 6118 genes. Metabolites by compartment: cytosol 2293, plastid 290, mitochondrion 137, peroxisome 74, vacuole 20.
The model file names no subsystems; reactions are grouped by the subsystem or pathway that their identifiers have in BiGG, VMH, KEGG or MetaCyc, so a group may be only a fragment of its pathway.

Subsystems (reactions, genes):
- Reactions with no subsystem: 2664, 6118
- Transport: 225, 0
- Exchange and demand reactions: 90, 0
- Biomass Equation: 1, 0